292.416 (emmamglass/ProbioticsAndWomensHealth): Reactions with no subsystem
Organism: Burkholderia cepacia
119 reactions and 345 genes.
Identifiers like mvq:MYVA_1393 are KEGG genes, often of other species, which seem to stand in for this genome's matching genes.

reaction | equation | compartment | EC | gene rule | PMID
rxn06522_c: Monocarboxylic acid amide amidohydrolase | Monocarboxylic acid amide + H2O ⇌ Carboxylic acid + NH3 | cytosol | 3.5.1.4 | mvq:MYVA_1393 or bcep:APZ15_29575 or bcep:APZ15_04940 or bgp:BGL_2c20940 or lagg:B0E33_10030 or bcep:APZ15_17535 or bcep:APZ15_18090 or bcep:APZ15_21255 or bcep:APZ15_21810 or vei:Veis_0353 | -
rxn03431_c: rxn03431 | NA 1986 + Pyrroloquinoline-quinone → PQQH2 + 2-Propyn-1-al | cytosol | 1.1.2.8 | bcep:APZ15_22225 or dge:Dgeo_1149 or pseh:XF36_14225 | -
rxn32956_c: 2-Propyn-1-al:NAD+ oxidoreductase | H2O + NAD + 2-Propyn-1-al ⇌ Propynoate + NADH + 2 H+ | cytosol | 1.2.1.3 | sld:T261_0279 or bcep:APZ15_27040 or atf:Ach5_49760 or bcep:APZ15_22865 or bcep:APZ15_34880 or bcep:APZ15_23675 or bcep:APZ15_33755 or bxe:Bxe_A0172 or bcep:APZ15_13655 or bcep:APZ15_17385 | -
rxn31397_c: Methanol Hydrogen Peroxide Oxidoreductase | H2O2 + Methanol → Formaldehyde + 2 H2O | cytosol | 1.11.1.21, 1.11.1.6, 1.11.1.7 | bcep:APZ15_07215 or rsa:RSal33209_0845 or bcep:APZ15_35810 or bcew:DM40_5278 or bcep:APZ15_37300 or bcon:NL30_32865 or mhor:MSHOH_3412 or bmec:WJ16_00065 | -
rxn06429_c: NADH:(quinone-acceptor) oxidoreductase | Vitamin K + NADH + H+ ⇌ Reduced Vitamin K + NAD | cytosol | 1.6.5.2 | now:GBF35_32755 or poa:CW731_02820 or bcep:APZ15_33580 or bcon:NL30_18285 or nja:NSJP_0091 or bcep:APZ15_20410 or dgi:Desgi_2643 or bcep:APZ15_07065 or bcep:APZ15_34080 or bcep:APZ15_25860 or spav:Spa2297_23935 or pact:CA264_10595 or bum:AXG89_36695 or bgu:KS03_5476 or taw:EI545_18620 or bcep:APZ15_29910 or bcep:APZ15_11115 or nod:FOH10_33885 or lmt:LMRG_02813 or esj:SJ05684_b55300 or dat:HRM2_16600 | -
rxn32425_c: Cyanoglycoside glucohydrolase | Cyanoglycoside + H2O ⇌ Cyanohydrin + D-Glucose | cytosol | 3.2.1.21 | cai:Caci_3845 or xhy:FZ025_16700 or now:GBF35_11770 or noa:BKM31_32915 or bcep:APZ15_18030 or bcep:APZ15_17365 or lxy:O159_27230 | -
rxn11663_c: 4-(phosphonooxy)threonine:NAD oxidoreductase | NAD + 4-(Phosphonooxy)-threonine → NADH + CO2 + 3-Amino-2-oxopropyl phosphate | cytosol | 1.1.1.262 | bcep:APZ15_01405 or rhj:HZY79_12550 | -
rxn26310_c: Pled | 2 GTP ⇌ cdiGMP + 2 PPi + 2 H+ | cytosol | 2.7.7.65 | psl:Psta_1656 or noc:Noc_0319 or rpod:E0E05_07375 or caby:Cabys_1654 or tjr:TherJR_1765 or pht:BLM14_10260 or acp:A2cp1_2397 or jal:BZG29_10275 or gbm:Gbem_1332 or pseg:D3H65_12040 or dei:C4375_17490 or gba:J421_2715 or aoz:HUE56_18840 or nko:Niako_5000 or hbv:ABIV_2657 or pla:Plav_2815 or ccro:CMC5_062170 or slac:SKTS_20840 or gur:Gura_0195 or sbx:CA265_01480 or theu:HPC62_01790 or sulf:CAP31_05005 or kst:KSMBR1_1896 or bcep:APZ15_34475 or synp:Syn7502_00472 or ctm:Cabther_A2208 or sphn:BV902_20090 or hni:W911_10195 or amyy:YIM_28115 or sdj:NCTC13534_02207 or mlg:CWB41_12510 or msl:Msil_0424 or csn:Cyast_1025 or bid:Bind_1213 or hyt:HXX25_05805 or obt:OPIT5_25075 or let:O77CONTIG1_02392 or agi:FSB73_00420 or pgo:FSB84_16470 or azz:DEW08_19450 or nde:NIDE0390 or cap:CLDAP_13880 or geh:HYN69_04930 or samy:DB32_004695 or agi:FSB73_00360 or rbs:RHODOSMS8_01342 or can:Cyan10605_3168 or mbu:Mbur_2108 or pser:ABRG53_2373 or bur:Bcep18194_C6727 or agv:OJF2_49420 or ome:OLMES_3861 or mme:Marme_1643 or jaz:YQ44_08590 or dpr:Despr_2358 or masz:C9I28_12840 or lbi:LEPBI_p0053 or pbv:AR543_04770 | -
rxn26073_c: Phosphodiesterase (Misleading) | H2O + cdiGMP ⇌ 5'-Phosphoguanylyl(3'->5')guanosine + H+ | cytosol | 3.1.4.52 | keu:S101446_00590 or vmi:AL543_17565 or elr:ECO55CA74_02000 or vqi:CCZ37_04540 or kre:GWK63_13785 or cak:Caul_4493 or boj:CBF45_09190 or jeu:BJP62_14205 or mad:HP15_p187g91 or gxy:GLX_04210 | -
rxn31408_c: Hydrogen Sulfide Nadp Oxidoreductase | H2S + 3 H2O + NADP ⇌ Sulfite + NADPH + 5 H+ | cytosol | - | bcep:APZ15_30655 or bui:AX768_21275 or bcep:APZ15_30585 or bmyc:DJ92_1849 or bcep:APZ15_00210 | -
rxn33241_c: O3-Acetyl-L-serine acetate-lyase (adding hydrogen sulfide) | H2S2O3 + O-Acetyl-L-serine + trdrd ⇌ Acetate + H+ + Sulfite + L-Cysteine + trdox | cytosol | 2.5.1.47, 2.5.1.49 | bcep:APZ15_20800 or rva:Rvan_3579 or bcep:APZ15_34510 or pfla:Pflav_073950 or bcep:APZ15_13450 | -
rxn00265_c: Citrate Oxaloacetate-Lyase (Forming Acetate From The Pro-S Carboxymethyl Group Of Citrate) | Citrate ⇌ Acetate + Oxaloacetate | cytosol | 4.1.3.6 | bcep:APZ15_35205 or bcep:APZ15_13335 or bcep:APZ15_19630 or bcep:APZ15_35175 | -
rxn14087_c: acetyl-[acyl-carrier-protein]: malonateS-[acyl-carrier-protein]transferase | Malonate + H+ + Acetyl-ACP ⇌ Acetate + Malonyl-acyl-carrierprotein- | cytosol | 2.3.1.187 | bcep:APZ15_10055 | -
protein_rxn: Protein biosynthesis | 0.5 L-Alanine + 0.25 L-Arginine + 0.5 L-Asparagine + 0.5 L-Aspartate + 0.05 L-Cysteine + 0.25 L-Glutamine + 0.5 L-Glutamate + 0.5 Glycine + 0.05 L-Histidine + 0.5 L-Isoleucine + 0.5 L-Leucine + 0.5 L-Lysine + 0.25 L-Methionine + 0.5 L-Phenylalanine + 0.25 L-Proline + 0.5 L-Serine + 0.5 L-Threonine + 0.05 L-Tryptophan + 0.25 L-Tyrosine + 0.5 L-Valine + H2O + 20 ATP → Protein biosynthesis + 20 ADP + 20 Phosphate | cytosol | - | - | -
biomass_GmNeg: Biomass Reaction | 0.4 Protein biosynthesis + 0.15 RNA transcription + 0.05 DNA replication + 0.05 Lipid + 0.2 Cofactor Pool + 20 H2O + 20 ATP → Biomass + 20 ADP + 20 Phosphate | cytosol | - | - | -
rxn03264_c: Atp:L-Selenomethione S-Adenosyltransferase | Selenomethionine + H2O + ATP ⇌ Se-Adenosylselenomethionine + Phosphate + PPi + H+ | cytosol | 2.5.1.6 | bur:Bcep18194_A6431 | -
rxn01285_c: (R,R)-Tartrate Carboxy-Lyase (D-Glycerate-Forming) | H+ + Tartrate → Glycerate + CO2 | cytosol | 4.1.1.73 | bcep:APZ15_20685 or bcep:APZ15_24900 | -
rxn16221_c: CTP:tRNA cytidylyltransferase | tRNA with a 3' cytidine + CTP ⇌ tRNA with a 3' CC + PPi + H+ | cytosol | 2.7.7.72 | bbat:Bdt_1797 or dtu:Dtur_1497 or abac:LuPra_05598 or bcep:APZ15_03060 | -
rxn16223_c: ATP:tRNA adenylyltransferase | tRNA with a 3' CC + ATP ⇌ tRNA with a 3' CCA end + PPi + H+ | cytosol | 2.7.7.72 | bbat:Bdt_1797 or dtu:Dtur_1497 or abac:LuPra_05598 or bcep:APZ15_03060 | -
rxn32605_c: dTDPglucose 4-epimerase | dTDPglucose ⇌ dTDP-galactose | cytosol | 5.1.3.2 | rhc:RGUI_0247 or saci:Sinac_4402 or sacd:HS1genome_1653 or parb:CJU94_01785 or sand:H3309_05390 or ssyi:EKG83_15165 or bcep:APZ15_08145 or abs:AZOBR_p210032 or palg:HFP57_15710 or acii:C4901_12010 | -
rxn06485_c: tRNA-guanine:queuine tRNA-ribosyltransferase | Base Q + tRNA guanine ⇌ tRNA queuine + Guanine | cytosol | 2.4.2.29 | bcep:APZ15_07195 or dex:HWD60_19000 | -
rxn31528_c: Protein N6 Octanoyl Lysine Sulfur Sulfurtransferase | 2 S + Protein N6-(octanoyl)lysine + S-Adenosyl-L-methionine ⇌ 5'-Deoxyadenosine + Protein N6-(lipoyl)lysine + L-Methionine + H+ | cytosol | - | bcep:APZ15_14135 or bvi:Bcep1808_2983 | -
rxn31394_c: Udp Glucose Nad 6 Oxidoreductase | H2O + NAD + UDP-glucose → UDPglucuronate + NADH + 4 H+ | cytosol | - | bcep:APZ15_08955 or bcep:APZ15_28695 or bcep:APZ15_20155 | -
rxn07241_c: Alpha-D-Glucuronate:N-Acetyl-Beta-D-Galactosaminyl-(1->4)-Beta-D-Glucuronosyl-Proteoglycan 3-Beta-Glucuronosyltransferase | N-Acetyl-beta-D-galactosaminyl-(1->4)-beta-D- glucuronosylproteoglycan + UDPglucuronate ⇌ beta-D-Glucuronosyl-(1->3)-N-acetyl-beta-D-galactosaminyl-(1->4)- beta-D-glucuronosylproteoglycan + UDP | cytosol | 2.4.1.226 | ifl:C1H71_08995 | -
rxn15529_c: Acyl-CoA:methylmalonyl-CoA C-acyltransferase (decarboxylating, oxoacyl- and enoyl-reducing) | L-methylmalonyl-CoA + Acyl-CoA + NADPH + 4 H+ ⇌ Multi-methyl-branched acyl-CoA + H2O + NADP + CoA + CO2 | cytosol | 2.3.1.111 | goh:B932_3088 or fal:FRAAL1289 or src:M271_05855 | -
rxn33497_c: Fructokinase | ATP + D-Fructose ⇌ D-fructose-6-phosphate + ADP + H+ | cytosol | 2.7.1.1, 2.7.1.4 | bcep:APZ15_00885 or micg:GJV80_01630 or bcep:APZ15_11535 or bcep:APZ15_02780 | -
rxn06817_c: (5-L-Glutamyl)-Peptide:Se-Methylselenocysteine 5-Glutamyltransferase | Se-Methylselenocysteine + (5-L-Glutamyl)-peptide ⇌ 5-L-Glutamyl-Se-methylselenocysteine + Peptide | cytosol | 2.3.2.2 | bcep:APZ15_01265 or bcep:APZ15_33195 or bcep:APZ15_29165 or bcep:APZ15_02295 or roo:G5S37_31785 or amd:AMED_0106 or bcep:APZ15_18130 | -
rxn31675_c: gamma-glutamyltranspeptidase family protein | Leukotriene C4 + H2O ⇌ LTD4 + 2-Aminoglutaric acid | cytosol | 2.3.2.2 | bcep:APZ15_01265 or bcep:APZ15_33195 or bcep:APZ15_29165 or bcep:APZ15_02295 or roo:G5S37_31785 or amd:AMED_0106 or bcep:APZ15_18130 | -
rxn31443_c: Gamma Glutamyl Beta Aminopropiononitrile Amidohydrolase | 2-Aminoglutaric acid + H+ + L-3-Cyanoalanine → gamma-Glutamyl-3-aminopropiononitrile + H2O + CO2 | cytosol | - | bcep:APZ15_01265 or bcep:APZ15_33195 or bcep:APZ15_29165 or bcep:APZ15_02295 or roo:G5S37_31785 or amd:AMED_0106 or bcep:APZ15_18130 | -
rxn14132_c: [enzyme]-S-sulfanylcysteine:tRNA-uridine sulfurtransferase(ATP-hydrolysing) | tRNA uridine + C15812 + ATP ⇌ tRNA containing s2U + C15811 + PPi + AMP | cytosol | 2.8.1.4 | bcep:APZ15_07075 or rxy:Rxyl_1354 | -
rxn35454_c: (FeFe)-hydrogenase | 2 Reducedferredoxin + 2 H+ ⇌ 2 Oxidizedferredoxin + H2 | cytosol | 1.12.7.2, 1.12.99.- | teu:TEU_02005 or cpo:COPRO5265_0933 or atm:ANT_22050 | -
rxn00671_c: 2-Methyl-3-oxopropanoate:NAD+ oxidoreductase (CoA-propanoylating) | 3-Oxo-2-methylpropanoate + NAD + CoA ⇌ NADH + CO2 + Propionyl-CoA | cytosol | 1.2.1.27 | bcep:APZ15_18975 or bcep:APZ15_10995 or bcep:APZ15_32245 or bcep:APZ15_28145 | -
rxn03282_c: rxn03282 | 5beta-Cholestane-3alpha,7alpha,26-triol + NAD ⇌ NADH + H+ + 3alpha,7alpha-Dihydroxy-5beta-cholestan-26-al | cytosol | 1.1.1.1 | reh:H16_B1699 or atu:Atu1595 or rpb:RPB_1148 or bur:Bcep18194_B2077 or trb:HB776_05105 or bxe:Bxe_C1266 or sca:SCA_2269 or jar:G7057_08870 or bpe:BP0777 or ret:RHE_CH00460 or std:SPPN_10495 or rme:Rmet_5102 | -
rxn33557_c: 3alpha,7alpha-Dihydroxy-5beta-cholestan-26-al:NAD+ oxidoreductase | 3alpha,7alpha-Dihydroxy-5beta-cholestan-26-al + H2O + NAD ⇌ 3alpha,7alpha-Dihydroxy-5beta-cholestanate + NADH + 2 H+ | cytosol | 1.2.1.3 | sld:T261_0279 or bcep:APZ15_27040 or atf:Ach5_49760 or bcep:APZ15_22865 or bcep:APZ15_34880 or bcep:APZ15_23675 or bcep:APZ15_33755 or bxe:Bxe_A0172 or bcep:APZ15_13655 or bcep:APZ15_17385 | -
rxn02030_c: Acetaldehyde oxime hydro-lyase | Aldoxime ⇌ H2O + R-CN | cytosol | 4.99.1.5 | noh:G5V57_16060 or bcep:APZ15_17540 | -
rxn06258_c: Monocarboxylic acid amide hydro-lyase | Monocarboxylic acid amide ⇌ H2O + R-CN | cytosol | 4.2.1.84 | bcep:APZ15_17550 | -
rxn03378_c: Se-Adenosylselenohomocysteine hydrolase | Se-Adenosylselenohomocysteine + H2O ⇌ Selenohomocysteine + Adenosine | cytosol | 3.3.1.1 | bcep:APZ15_04925 | -
rxn02875_c: N-Acetylmuramoyl-Ala amidohydrolase | N-Acetylmuramoyl-Ala + H2O ⇌ N-Acetyl-D-muramoate + L-Alanine | cytosol | 3.5.1.28 | rli:RLO149_c011420 or cbol:CGC65_22710 or ssr:SALIVB_1124 or roc:HF520_02550 or pcg:AXG94_19240 or thep:DYI95_001870 or bcep:APZ15_28480 or btd:BTI_3975 or cth:Cthe_0605 or bcep:APZ15_00730 | -
rxn34626_c: (S)-2-Acetolactate pyruvate-lyase (carboxylating) | 2-Hydroxyethyl-ThPP + Pyruvate ⇌ (2S)-2-hydroxy-2-methyl-3-oxobutanoate + TPP | cytosol | 2.2.1.6 | bur:Bcep18194_A5591 or bcep:APZ15_20345 or rub:GBA63_11955 or bcep:APZ15_20905 or bcep:APZ15_16660 or bcep:APZ15_29500 or bcep:APZ15_04625 | -
rxn31792_c: (S)-2-Aceto-2-hydroxybutanoate pyruvate-lyase (carboxylating) | 2-Oxobutyrate + 2-Hydroxyethyl-ThPP ⇌ 2-Aceto-2-hydroxybutanoate + TPP | cytosol | 2.2.1.6 | bur:Bcep18194_A5591 or bcep:APZ15_20345 or rub:GBA63_11955 or bcep:APZ15_20905 or bcep:APZ15_16660 or bcep:APZ15_29500 or bcep:APZ15_04625 | -
rxn33391_c: 2-Acetolactate pyruvate-lyase (carboxylating) | Pyruvate + 2-Hydroxyethyl-ThPP ⇌ TPP + ALCTT | cytosol | 2.2.1.6 | bur:Bcep18194_A5591 or bcep:APZ15_20345 or rub:GBA63_11955 or bcep:APZ15_20905 or bcep:APZ15_16660 or bcep:APZ15_29500 or bcep:APZ15_04625 | -
rxn16520_c: UDP-N-acetyl-D-glucosamine:protein-O-beta-N-acetyl-D-glucosaminyl transferase | [Protein]-L-serine + UDP-N-acetylglucosamine ⇌ [Protein]-3-O-(N-acetyl-D-glucosaminyl)-L-serine + UDP | cytosol | 2.4.1.255 | htq:FRZ44_11400 or bpdz:BBN53_08670 or jal:BZG29_12860 or kuy:FY550_08610 or sva:SVA_1487 or hadh:FRZ61_11600 | -
rxn15544_c: R05659 | 2-Inosose → D-2,3-Diketo 4-deoxy-epi-inositol + H2O | cytosol | - | bcep:APZ15_10940 or bcep:APZ15_10980 or dea:FPZ08_03915 | -
rxn20161_c: Malate Oxidase | O2 + L-Malate → H2O2 + Oxaloacetate | cytosol | 1.1.3.3 | bcep:APZ15_25910 or acad:UA74_05540 or acti:UA75_05545 | -
rxn04051_c: precorrin-6Y C5,15-methyltransferase (decarboxylating) | 2 S-Adenosyl-L-methionine + Cobalt-precorrin 6B ⇌ Cobalt-precorrin 8 + CO2 + 2 S-Adenosyl-homocysteine + H+ | cytosol | 2.1.1.132 | mmil:sm9_0816 | -
rxn14216_c: S-adenosyl-L-methionine:tRNA 5-methylaminomethyl-2-thiouridinemethyltransferase | tRNA containing 5-aminomethyl-2-thiouridine + S-Adenosyl-L-methionine ⇌ tRNA containing 5-methylaminomethyl-2-thiouridylate + S-Adenosyl-homocysteine + H+ | cytosol | 2.1.1.61 | bcep:APZ15_04275 | -
rxn31437_c: Nicotinate Nucleotide Pyrophosphate Phosphoribosyltransferase Carboxylating | H+ + 5 PRPP + 3 Quinolinate → 13 CO + 6 PPi + 3 Nicotinate ribonucleotide | cytosol | - | bcep:APZ15_00440 | -
rxn16323_c: ethanol:quinone oxidoreductase | Ethanol + Q ⇌ Acetaldehyde + QH2 | cytosol | 1.1.5.5 | bcep:APZ15_31720 or pkr:AYO71_03350 or pge:LG71_14865 or bxb:DR64_6997 or ppz:H045_06715 or pcj:CUJ87_19865 or bcep:APZ15_17875 | -
rxn37889_c: 1.3.1.10-RXN | Acyl-[acyl-carrier protein] + NADP ⇌ trans-2,3-Dehydroacyl-[acyl-carrier protein] + NADPH + H+ | cytosol | 1.3.1.10, 1.3.1.104, 1.3.1.39 | bur:Bcep18194_B2636 or bpf:BpOF4_10865 | -
rxn34789_c: glutathione-disulfide reductase | NADH + H+ + Oxidized glutathione ⇌ NAD + 2 GSH | cytosol | 1.8.1.7 | bcep:APZ15_02930 or mzh:Mzhil_1631 | -
rxn15882_c: ATP:N-acetyl-D-glucosamine 1-phosphotransferase | N-Acetyl-beta-D-glucosamine + ATP ⇌ 2-acetamido-2-deoxy-1-O-phosphonato-alpha-D-glucopyranose + ADP + H+ | cytosol | 2.7.1.162 | mbas:ALGA_0544 or bcep:APZ15_01420 or rad:CO657_20370 | -
rxn28381_c: Histidinol dehydrogenase | H2O + 2 NAD + L-Histidinol ⇌ 2 NADH + 3 H+ + L-Histidine | cytosol | 1.1.1.23 | bcep:APZ15_05740 or bcv:Bcav_2396 | -
rxn35518_c: Aconitate Hydratase, Glyoxysome | Citrate ⇌ Isocitrate | cytosol | 4.2.1.3 | thac:CSC3H3_16310 or bcep:APZ15_29550 or bcep:APZ15_19645 or hyf:DTO96_101282 | -
rxn03272_c: 4-Carboxy-4-hydroxy-2-oxoadipate hydro-lyase | 4-Carboxy-4-hydroxy-2-oxoadipate ⇌ H2O + 4-Carboxy-2-oxo-3-hexenedioate | cytosol | 4.2.1.80 | bcep:APZ15_25705 or bcep:APZ15_37105 | -
rxn03092_c: 4-Carboxy-2-oxo-3-hexenedioate delta2,delta4-2-oxo,delta3-isomerase | 4-Carboxy-2-oxo-3-hexenedioate ⇌ 4-Carboxy-2-hydroxyhexa-2,4-dienedioate | cytosol | 5.3.3.10 | bcep:APZ15_17815 or bur:Bcep18194_B0126 or rin:ACS15_0042 | -
rxn35355_c: Glucose 6-Phosphate Dehydrogenase (G6P-A) | NADP + 6-O-phosphonato-alpha-D-glucopyranose ⇌ NADPH + H+ + 6-phospho-D-glucono-1-5-lactone | cytosol | 1.1.1.49 | bcon:NL30_16815 or bcep:APZ15_08500 | -
rxn15833_c: 2-dehydro-L-idonate:NADP+ 5-oxidoreductase | 2-Dehydro-D-galactonate + NADP ⇌ 2,5-diketo-D-gluconate + NADPH + H+ | cytosol | 1.1.1.274 | cub:BJK06_10940 or cauf:CSW63_02940 | -
rxn15430_c: ATP:sedoheptulose 1-phosphotransferase | beta-D-Sedoheptulose + ATP ⇌ Sedoheptulose 1-phosphate + ADP + H+ | cytosol | 2.7.1.3 | hmar:HVMH_1610 or hna:Hneap_0029 | -
rxn14399_c: N-acyl-L-homoserine-lactone lactonohydrolase | N-Acyl-L-homoserine lactone + H2O ⇌ N-Acyl-L-homoserine + H+ | cytosol | 3.1.1.81 | ceu:A7L45_08090 or lic:LIC_10092 or scya:EJ357_05920 or hlc:CHINAEXTREME02440 | -
rxn34775_c: Melibiose Galactohydrolase (Glc-A) | H2O + Melibiose ⇌ Galactose + ALPHA-D-GLUCOSE | cytosol | - | pacd:EGX94_03055 | -
rxn15875_c: acetyl-CoA:phosphinothricin N-acetyltransferase | L-2-Amino-4-(hydroxymethylphosphinyl)butanoate + Acetyl-CoA ⇌ N-Acetylphinothricin + CoA + H+ | cytosol | 2.3.1.183 | ag:CAA35093 or svc:STVA_27230 | -
rxn04989_c: L-Phenylalanine,Tetrahydrobiopterin:Oxygen Oxidoreductase(4-Hydroxylating) | O2 + L-Phenylalanine + Tetrahydrobiopterin → 4a-Hydroxytetrahydrobiopterin + L-Tyrosine | cytosol | 1.14.16.1 | bur:Bcep18194_A3259 | -
rxn03236_c: 4a-hydroxytetrahydrobiopterin hydro-lyase | 4a-Hydroxytetrahydrobiopterin ⇌ H2O + Dihydrobiopterin | cytosol | 4.2.1.96 | bcep:APZ15_04325 | -
rxn08458_c: Fadh2:Nad+ Oxidoreductase | NADH + FAD + H+ ⇌ NAD + FADH2 | cytosol | 1.5.1.37 | bcep:APZ15_21270 | -
rxn08521_c: Reduced-Riboflavin:Nad+ Oxidoreductase | NADH + 2 H+ + Riboflavin ⇌ Reduced riboflavin + NAD | cytosol | 1.5.1.30, 1.5.1.41 | bcep:APZ15_21270 | -
rxn16334_c: menaquinol:O2 oxidoreductase (H+-transporting) | O2 + 2 Menaquinol ⇌ 2 H2O + 2 mql7 | cytosol | 1.10.3.12 | bfm:BP422_01230 or bfx:BC359_09210 or pprt:ET464_14165 or kyr:CVV65_10440 | -
rxn03374_c: Selenocystathionine Lysteine-lyase (deaminating) | Selenocystathionine + H2O ⇌ NH3 + 2-Oxobutyrate + Selenocysteine | cytosol | 4.4.1.1 | bcep:APZ15_25195 | -
rxn12059_c: Plastoquinol:oxidized-plastocyanin oxidoreductase | Plastoquinol-9 + 2 Oxidized plastocyanin ⇌ Plastoquinone A + 2 Reduced plastocyanin + 2 H+ | cytosol | 1.10.9.1 | dms:E8L03_07185 or amr:AM1_0450 | -
rxn11995_c: Plastoquinol:oxidized-plastocyanin oxidoreductase | Plastoquinol-1 + 2 Oxidized plastocyanin ⇌ Plastoquinone-1 + 2 H+ + 2 Reduced plastocyanin | cytosol | 1.10.9.1 | dms:E8L03_07185 or amr:AM1_0450 | -
rxn16443_c: All-Trans-8'-Apo-Beta-Carotenal:Oxygen 15,15'-Oxidoreductase (Bond-Cleaving) | 8'-Apo-beta-caroten-8'-al + O2 → (2E,4E,6E)-2,6-Dimethylocta-2,4,6-trienedial + Retinal | cytosol | 1.13.11.75, 1.14.99.41 | gvi:gll3689 | -
rxn14232_c: butyryl-[acyl-carrier protein]:S-adenosyl-L-methioninebutyryltranserase (lactone-forming, methylthioadenosine-releasing) | S-Adenosyl-L-methionine + Butyryl-ACP ⇌ N-Butyryl-L-homoserine lactone + H+ + 5-Methylthioadenosine + ACP | cytosol | 2.3.1.184 | bcep:APZ15_29380 | -
rxn08084_c: 1-tetradecanoyl-sn-glycerol 3-phosphate O-acyltransferase (n-C14:0) | 1-tetradecanoyl-sn-glycerol 3-phosphate + H+ + Myristoyl-ACP ⇌ 1,2-ditetradecanoyl-sn-glycerol 3-phosphate + ACP | cytosol | 2.3.1.51 | - | -
rxn08547_c: glycerol-3-phosphate acyltransferase (C14:0) | Glycerol-3-phosphate + Myristoyl-ACP ⇌ ACP + 1-tetradecanoyl-sn-glycerol 3-phosphate | cytosol | 2.3.1.15 | - | -
rxn08200_c: CDP-Diacylglycerol pyrophostatase (n-C14:0) | CDP-1,2-ditetradecanoylglycerol + H2O ⇌ 1,2-ditetradecanoyl-sn-glycerol 3-phosphate + CMP + H+ | cytosol | 3.6.1.26 | - | -
rxn08295_c: diacylglycerol kinase (n-C14:0) | ATP + 1,2-Diacyl-sn-glycerol ditetradecanoyl ⇌ ADP + 1,2-ditetradecanoyl-sn-glycerol 3-phosphate | cytosol | 2.7.1.107 | - | -
rxn16623_c: 4-amino-4-deoxy-alpha-L-arabinopyranosyl ditrans,octacis-undecaprenyl phosphate:KDO2-lipid A 4-amino-4-deoxy-alpha-L-arabinopyranosyltransferase | kdo2-lipid a + Undecaprenyl phosphate alpha-L-Ara4N ⇌ alpha-Kdo-(2->4)-alpha-Kdo-(2->6)-[4-P-L-Ara4N]-lipid A + (2Z,6Z,10Z,14Z,18Z,22Z,26Z,30Z,34E,38E)-3,7,11,15,19,23,27,31,35,39,43-undecamethyltetratetraconta-2,6,10,14,18,22,26,30,34,38,42-undecaen-1-yl phosphate | cytosol | 2.4.2.43 | serm:CLM71_09870 or sniv:SFSGTM_08810 | -
rxn16485_c: UDP-glucose:ditrans,octacis-undecaprenyl-phosphate glucose phosphotransferase | (2Z,6Z,10Z,14Z,18Z,22Z,26Z,30Z,34E,38E)-3,7,11,15,19,23,27,31,35,39,43-undecamethyltetratetraconta-2,6,10,14,18,22,26,30,34,38,42-undecaen-1-yl phosphate + UDP-glucose ⇌ alpha-D-Glucopyranosyl-diphospho-ditrans,octacis-undecaprenol + UMP | cytosol | 2.7.8.31 | psuw:WQ53_08570 or psu:Psesu_2996 | -
rxn22826_c: Undecaprenyl Phosphate-Alpha-L-Ara4N Transferase | Lipid IV(A) + Undecaprenyl phosphate alpha-L-Ara4N ⇌ Lipid IIA + (2Z,6Z,10Z,14Z,18Z,22Z,26Z,30Z,34E,38E)-3,7,11,15,19,23,27,31,35,39,43-undecamethyltetratetraconta-2,6,10,14,18,22,26,30,34,38,42-undecaen-1-yl phosphate | cytosol | 2.4.2.43 | serm:CLM71_09870 or sniv:SFSGTM_08810 | -
rxn22827_c: Undecaprenyl Phosphate-Alpha-L-Ara4N Transferase | kdo2-lipid iva + Undecaprenyl phosphate alpha-L-Ara4N ⇌ 4'-alpha-L-Ara4N-alpha-KDO-(2->4)-alpha-KDO-(2->6)-lipid IVA + (2Z,6Z,10Z,14Z,18Z,22Z,26Z,30Z,34E,38E)-3,7,11,15,19,23,27,31,35,39,43-undecamethyltetratetraconta-2,6,10,14,18,22,26,30,34,38,42-undecaen-1-yl phosphate | cytosol | 2.4.2.43 | serm:CLM71_09870 or sniv:SFSGTM_08810 | -
rxn13976_c: tRNA containing 5-carboxymethylaminomethyl-2-thiouridine:oxygenoxidoreductase | tRNA containing cnm5s2U + H2O + O2 ⇌ tRNA containing 5-aminomethyl-2-thiouridine + H2O2 + Glyoxalate | cytosol | 1.5.3.- | bcep:APZ15_04275 | -
rxn34191_c: Acylphosphatase | H2O + 1,3-Bisphospho-D-glycerate → Phosphate + H+ + 3-Phosphoglycerate | cytosol | 3.6.1.7 | bcm:Bcenmc03_4724 | -
rxn35539_c: Dihydrolipoyllysine-Residue (2-Methylpropanoyl)Transferase, Isovaleryl-Coa Forming | S-(3-Methylbutanoyl)-dihydrolipoamide + CoA ⇌ Dihydrolipoamide + Isovaleryl-CoA | cytosol | 2.3.1.168 | bcep:APZ15_09895 | -
rxn38078_c: Dihydrolipoamide Dehydrogenase | Dihydrolipoamide + NAD ⇌ Lipoamide + NADH + H+ | cytosol | 1.8.1.4 | drm:Dred_2832 or bcep:APZ15_15915 or bcep:APZ15_09900 or bcep:APZ15_11385 | -
rxn30541_c: 3-Methyl-2-Oxobutanoate:Lipoamide Oxidoreductase(Decarboxylating And Acceptor-2-Methylpropanoylating) | H+ + 3-Methyl-2-oxobutanoate + Lipoamide → S-(2-Methylpropionyl)-dihydrolipoamide + CO2 | cytosol | 1.2.4.4 | phm:PSMK_10410 or psub:Pelsub_P0923 or sta:STHERM_c19760 or bcep:APZ15_09885 or bcep:APZ15_09890 | -
rxn31250_c: 2-oxoisovalerate dehydrogenase, putative / 3-methyl-2-oxobutanoate dehydrogenase, putative / branched-chain alpha-keto acid dehydrogenase E1 alpha subunit, putative | 2-Oxo-3-methylvalerate + H+ + Lipoamide ⇌ S-(2-Methylbutanoyl)-dihydrolipoamide + CO2 | cytosol | 1.2.4.4 | phm:PSMK_10410 or psub:Pelsub_P0923 or sta:STHERM_c19760 or bcep:APZ15_09885 or bcep:APZ15_09890 | -
rxn35537_c: Dihydrolipoyllysine-Residue (2-Methylpropanoyl)Transferase, 2-Methylbutanoyl-Coa Forming | CoA + S-(2-Methylbutanoyl)-dihydrolipoamide ⇌ Dihydrolipoamide + 2-Methylbutyryl-CoA | cytosol | 2.3.1.168 | bcep:APZ15_09895 | -
rxn38276_c: PYRUVATEDECARB-RXN | Pyruvate + H+ + Lipoamide → CO2 + S-Acetyldihydrolipoamide | cytosol | 1.2.4.1 | bcep:APZ15_29220 or bcep:APZ15_29230 or bcep:APZ15_15925 or bcep:APZ15_26395 or ppd:Ppro_1027 | -
rxn06741_c: Udp-N-Acetyl-D-Galactosamine:D-Glucuronyl-N-Acetyl-1,3-Beta-D-Galactosaminylproteoglycan Beta-1,4-N-Acetylgalactosaminyltransferase | D-Glucuronyl-N-acetyl-1,3-beta-D-galactosaminylproteoglycan + UDP-N-acetyl-D-galactosamine ⇌ N-Acetyl-beta-D-galactosaminyl-1,4-beta-D-glucuronyl-N-acetyl-1,3- beta-D-galactosaminylproteoglycan + UDP | cytosol | 2.4.1.175 | ifl:C1H71_08995 | -
rxn06114_c: 3'-Phosphoadenylylsulfate:chondroitin 4'-sulfotransferase | Chondroitin + 3-phosphoadenylylsulfate ⇌ Chondroitin 4-sulfate + Adenosine 3-5-bisphosphate + H+ | cytosol | 2.8.2.5 | mhyd:GTQ55_05390 | -
rxn32810_c: 3'(2'),5'-BISPHOSPHATE-NUCLEOTIDASE-RXN | H2O + Adenosine 3-5-bisphosphate → Phosphate + AMP | cytosol | 3.1.3.7 | bcep:APZ15_15745 or dal:Dalk_2742 or kst:KSMBR1_2007 | -
rxn31228_c: Alpha-Amylase, Amy3, Putative / 1,4-Alpha-D-Glucan Glucanohydrolase, Putative | Starch ⇌ Dextrin | cytosol | 3.2.1.1 | bcep:APZ15_36450 | -
rna_rxn: RNA transcription | 0.5 CTP + 0.5 UTP + 2 ATP + 0.5 GTP + H2O → RNA transcription + 2 ADP + 2 Phosphate + PPi | cytosol | - | - | -
rxn18910_c: Sodium Pump | 2 K+ [extracellular] + H2O [extracellular] + ATP [cytosol] + 3 Na+ [extracellular] ⇌ 2 K+ [cytosol] + ADP [cytosol] + Phosphate [cytosol] + H+ [cytosol] + 3 Na+ [cytosol] | several | 3.6.3.9, 7.2.2.l | - | -
rxn10281_c: myristoyl-UDP-glucosyltransferase (monoglucosyl) | 1,2-Diacyl-sn-glycerol ditetradecanoyl + UDP-glucose ⇌ UDP + Monoglucosyl-1,2 dimyristoylglycerol | cytosol | - | - | -
rxn10272_c: myristoyl-UDP-glucosyltransferase (diglucosyl) | Monoglucosyl-1,2 dimyristoylglycerol + UDP-glucose ⇌ Diglucosyl-1,2 dimyristoylglycerol + UDP | cytosol | - | - | -
lipid_rxn: Lipid composition | 0.005 Phosphatidylglycerophosphate ditetradecanoyl + 0.005 Phosphatidylglycerophosphate dihexadecanoyl + 0.005 Phosphatidylglycerol dioctadecanoyl + 0.005 Diglucosyl-1,2 dipalmitoylglycerol + 0.005 Monoglucosyl-1,2 dipalmitoylglycerol + 0.005 Diglucosyl-1,2 dimyristoylglycerol + 0.005 Monoglucosyl-1,2 dimyristoylglycerol → Lipid | cytosol | - | - | -
cofactor_rxn: Cofactor Pool | 0.005 Ca2+ + 0.005 BIOT + 0.005 PAN + 0.005 Pyridoxol + 0.005 Folate + 0.005 Nicotinamide + 0.005 ABEE + 0.005 Riboflavin + 0.005 Thiamin + 0.005 Co2+ + 0.005 Mn2+ + 0.005 Mg + 0.005 Na+ + 0.005 Fe2+ + 0.005 K+ + 0.005 Cl- + 0.005 Acetyl-CoA + 0.0005 CoA + 0.0005 FAD + 0.005 NAD + 0.005 NADH + 0.005 NADP + 0.005 NADPH + 0.005 ATP + 0.005 ADP + 0.5 Phosphate + 0.005 PPi + 0.005 GTP + 0.005 GDP → Cofactor Pool | cytosol | - | - | -
rxn34879_c: diacylglycerol kinase (n-C16:0) | 1,2-Diacyl-sn-glycerol dihexadecanoyl + ATP ⇌ ADP + 1,2-dihexadecanoyl-sn-glycerol 3-phosphate | cytosol | 2.7.1.107 | - | -
rxn10211_c: palmitoyl-1-acylglycerol-3-phosphate O-acyltransferase | 1-hexadecanoyl-sn-glycerol 3-phosphate + Palmitoyl-CoA ⇌ 1,2-dihexadecanoyl-sn-glycerol 3-phosphate + CoA | cytosol | 2.3.1.51 | - | -
rxn08309_c: CDP-diacylglycerol synthetase (n-C16:0) | CTP + 1,2-dihexadecanoyl-sn-glycerol 3-phosphate ⇌ PPi + H+ + CDP-1,2-dihexadecanoylglycerol | cytosol | 2.7.7.41 | - | -
rxn09111_c: Phosphatidylglycerol synthase (n-C16:0) | CDP-1,2-dihexadecanoylglycerol + Glycerol-3-phosphate ⇌ CMP + Phosphatidylglycerophosphate dihexadecanoyl | cytosol | 2.7.8.5 | - | -
dna_rxn: DNA replication | dATP + 0.5 dCTP + TTP + 0.5 dGTP + 4 ATP + H2O → DNA replication + 4 ADP + 4 Phosphate + PPi | cytosol | - | - | -
rxn10280_c: palmitoyl-UDP-glucosyltransferase (monoglucosyl) | UDP-glucose + 1,2-Diacyl-sn-glycerol dihexadecanoyl ⇌ UDP + Monoglucosyl-1,2 dipalmitoylglycerol | cytosol | - | - | -
rxn10271_c: palmitoyl-UDP-glucosyltransferase (diglucosyl) | UDP-glucose + Monoglucosyl-1,2 dipalmitoylglycerol ⇌ UDP + Diglucosyl-1,2 dipalmitoylglycerol | cytosol | - | - | -
rxn06418_c: Hydrogen selenide:NADP+ oxidoreductase | 3 H2O + 3 NADPH + Selenide ⇌ 3 NADP + 10 H+ + Selenite | cytosol | 1.8.1.2 | - | -
rxn13994_c: AMP,sulfite:(acceptor) oxidoreductase | AMP + 2 Cytochrome c3+ + Selenite ⇌ 2 Cytochrome c2+ + Adenylylselenate | cytosol | 1.8.99.2 | dgi:Desgi_1511 or hals:D7D81_17750 | -
rxn33884_c: Cytochrome C Oxidase | O2 + 4 Cytochrome c2+ + 4 H+ ⇌ 4 Cytochrome c3+ + 2 H2O | cytosol | 1.7.2.1, 1.9.3.1 | hbe:BEI_1947 or sure:SporoP32a_14290 or bcep:APZ15_34990 or bcep:APZ15_34995 or bct:GEM_0593 or bcep:APZ15_34985 or bcep:APZ15_02115 or hyr:BSY239_3393 or bcep:APZ15_02095 or tra:Trad_1495 or bcep:APZ15_34980 or hhy:Halhy_4875 or rhj:HZY79_01585 or com:CMT41_14225 | -
rxn14173_c: Nitrite:(acceptor) oxidoreductase | H2O + Nitrite + 2 Cytochrome c3+ ⇌ Nitrate + 3 H+ + 2 Cytochrome c2+ | cytosol | 1.7.99.4 | mara:D0851_11525 | -
rxn03372_c: ATP:adenylylsulfate 3'-phosphotransferase | Adenylylselenate + ATP ⇌ 3'-Phosphoadenylylselenate + ADP + H+ | cytosol | 2.7.1.25 | nio:NITINOP_1277 or nmv:NITMOv2_0338 or pmob:HG718_01310 or xcz:EBN15_14710 or brq:CIT40_27720 or bcep:APZ15_16180 or bmec:WJ16_03565 or rop:ROP_09870 or azz:DEW08_13305 | -
rxn34705_c: Acetyl-Coa Carboxylase (Biotin-Dependent) | Carboxybiotin-carboxyl-carrier protein + Acetyl-CoA ⇌ Holo-[carboxylase] + Malonyl-CoA | cytosol | 6.4.1.2 | bcn:Bcen_6001 or bcep:APZ15_19450 | -
rxn05291_c: B-Ketoacyl Synthetase (Palmitate, N-C16:0) | 14 NADPH + Acetyl-CoA + 20 H+ + 7 Malonyl-CoA → 6 H2O + 14 NADP + 8 CoA + 7 CO2 + Palmitate | cytosol | - | - | -
rxn10029_c: B-Ketoacyl Synthetase (Octadecanoate) | 16 NADPH + Acetyl-CoA + 23 H+ + 8 Malonyl-CoA → 7 H2O + 16 NADP + 9 CoA + 8 CO2 + ocdca | cytosol | - | - | -
rxn08801_c: Lysophospholipase L1 (2-acylglycerophosphotidate, n-C18:0) (periplasm) | 1-octadecanoyl-sn-glycerol 3-phosphate + H2O ⇌ ocdca + H+ + Glycerol-3-phosphate | cytosol | 3.1.1.5 | - | -
rxn10202_c: Glycerol-3-Phosphate: Acyl-Coa Acyltransferase (16:0) | H+ + Glycerol-3-phosphate + Palmitoyl-CoA ⇌ CoA + 1-hexadecanoyl-sn-glycerol 3-phosphate | cytosol | 2.3.1.15 | - | -
rxn09109_c: Phosphatidylglycerol synthase (n-C14:0) | CDP-1,2-ditetradecanoylglycerol + Glycerol-3-phosphate ⇌ CMP + Phosphatidylglycerophosphate ditetradecanoyl | cytosol | 2.7.8.5 | - | -
rxn09149_c: Phospholipase A2 (phosphatidate, n-C18:0) (periplasm) | 1,2-dioctadecanoyl-sn-glycerol 3-phosphate + H2O ⇌ 2 H+ + ocdca + 1-octadecanoyl-sn-glycerol 3-phosphate | cytosol | 3.1.1.4 | - | -
rxn34708_c: biotin carboxylase | ATP + H2CO3 + Holo-[carboxylase] ⇌ ADP + Phosphate + H+ + Carboxybiotin-carboxyl-carrier protein | cytosol | 6.3.4.14 | bcep:APZ15_06580 or bcep:APZ15_02570 | -
rxn08224_c: cardiolipin hydrolase (periplasm, n-C18:0) | cardiolipin tetraoctadecanoyl + H2O ⇌ 1,2-dioctadecanoyl-sn-glycerol 3-phosphate + Phosphatidylglycerol dioctadecanoyl | cytosol | - | - | -
rxn08231_c: cardiolipin synthase (periplasmic, n-C18:0) | 2 Phosphatidylglycerol dioctadecanoyl ⇌ Glycerol + cardiolipin tetraoctadecanoyl | cytosol | - | - | -